Nitrogen metabolism in an organism or community that the file does not name
Subsystem of universal_model_io (krotlkpt/D_glgC_FBA), a genome-scale metabolic model of an organism or community that the file does not name. It holds 53 reactions.
The model file names no subsystems; reactions are grouped by the subsystem or pathway that their identifiers have in BiGG, VMH, KEGG or MetaCyc, so a group may be only a fragment of its pathway.

1. Carbamate kinase, EC 2.7.2.2
   ATP C10H12N5O13P3 + CO2 + Ammonium → ADP C10H12N5O10P2 + Carbamoyl phosphate + 2 H+  (cytosol)

2. Nitrate reductase (Ubiquinol-8)
   Nitrate [compartment p] + Ubiquinol-8 [cytosol] → H2O [compartment p] + Nitrite [compartment p] + Ubiquinone-8 [cytosol]

3. Nitrite Reductase (Menaquinole-8, periplasm)
   2 H+ [compartment p] + 3 Menaquinol 8 [cytosol] + Nitrite [compartment p] → 2 H2O [compartment p] + 3 Menaquinone 8 [cytosol] + Ammonium [compartment p]

4. Nitrite Reductase (Ubiquinole-8, periplasm)
   2 H+ [compartment p] + Nitrite [compartment p] + 3 Ubiquinol-8 [cytosol] → 2 H2O [compartment p] + Ammonium [compartment p] + 3 Ubiquinone-8 [cytosol]

5. Nitrite reductase (cytochrome) periplasmic
   8 H+ + Nitrite + 6 Periplasmic cytochromes c type - reduced → 2 H2O + Ammonium + 6 Periplasmic cytochromes c type oxidized  (compartment p)

6. Tyramine:oxygen oxidoreductase(deaminating)(flavin-containing) (periplasm), EC 1.4.3.21, 1.4.3.22, 1.4.3.4
   H2O + O2 + Tyramine → 4-Hydroxyphenylacetaldehyde + Hydrogen peroxide + Ammonium  (compartment p)

7. Glycine cleavage system, cytosol, EC 1.4.4.2, 1.8.1.4, 2.1.2.10
   CO2 + 5,10-Methylenetetrahydrofolate + NADH + Ammonium → Glycine + NAD+ + 5,6,7,8-Tetrahydrofolate  (cytosol)

8. Carboxylic acid dissociation
   CO2 + H2O → Carbonic acid  (cytosol)

9. Nitric oxide reductase (rubredoxin)
   2 H+ + 2 Nitric oxide + 2 Rubredoxin reduced → H2O + Nitrous oxide + 2 Rubredoxin oxidized  (cytosol)

10. Nitrous oxide reductase (nadh), EC 1.7.99.6
   H+ + Nitrous oxide + NADH → H2O + Nitrogen + NAD+  (cytosol)

11. Nitrogenase
   16 ATP C10H12N5O13P3 + 4 Ferredoxin (reduced form 4:2) + 16 H2O + Nitrogen → 16 ADP C10H12N5O10P2 + 4 Ferredoxin (oxidized form 4:2) + Hydrogen + 6 H+ + 2 Ammonium + 16 Phosphate  (cytosol)

12. Formamidase, EC 3.5.1.49
   Formamide + H2O → Formate + H+ + Ammonium  (cytosol)

13. Glutamate synthase (NADPH), EC 1.4.1.13
   2-Oxoglutarate + L-Glutamine + H+ + NADPH → 2 L-Glutamate + NADP+  (chloroplast)

14. Nitrite reductase (NO-forming)
   Ferrocytochrome c C42H53FeN8O6S2 + 2 H+ + Nitrite → Ferricytochrome c C42H52FeN8O6S2 + H2O + Nitric oxide  (chloroplast)

15. Ammonia:ferredoxin oxidoreductase, EC 1.7.7.1
   6 Reduced ferredoxin + Nitrite → 6 Oxidized ferredoxin + 2 H2O + 4 H+ + Ammonium  (chloroplast)

16. Urease, mitochondria
   H2O + 2 H+ + Urea CH4N2O → CO2 + 2 Ammonium  (mitochondrion)

17. ANDO2
   Anthranilate + NADPH + O2 → Catechol + CO2 + NADP+ + Ammonia  (cytosol)

18. 4-(2-Aminoethyl)-1,2-benzenediol:oxygen oxidoreductase(deaminating)(flavin-containing), EC 1.4.3.21, 1.4.3.4, 1.4.9.2
   Dopamine + H2O + O2 → 3,4-Dihydroxyphenylacetaldehyde + Hydrogen peroxide + Ammonium  (compartment p)

19. Allantoinase, EC 3.5.2.5
   Allantoin + H2O → Allantoate + H+  (cytosol)

20. Allantoate amidinohydrolase
   Allantoate + H2O + 2 H+ → CO2 + Ammonium + S-ureidoglycine  (cytosol)

21. Ureidoglycine aminohydrolase
   H2O + S-ureidoglycine → Ammonium + (-)-Ureidoglycolate  (cytosol)

22. Ureidoglycolate hydrolase, EC 3.5.1.116, 3.5.3.19
   H2O + 2 H+ + (-)-Ureidoglycolate → CO2 + Glyoxylate + 2 Ammonium  (cytosol)

23. NADH:flavorubredoxin oxidoreductase, EC 1.7.1.14
   H+ + NADH + 2 Nitric oxide → H2O + Nitrous oxide + NAD+  (cytosol)

24. Nitrate reductase (Menaquinol-8) (periplasm), EC 1.7.99.4
   Menaquinol 8 [cytosol] + Nitrate [compartment p] → H2O [compartment p] + Menaquinone 8 [cytosol] + Nitrite [compartment p]

25. Nitric oxide dioxygenase, EC 1.14.12.17
   NADH + 2 Nitric oxide + 2 O2 → H+ + NAD+ + 2 Nitrate  (cytosol)

26. Nitrate reductase (NADH), EC 1.7.1.1, 1.7.1.2
   H+ + NADH + Nitrate → H2O + NAD+ + Nitrite  (cytosol)

27. Nitrite reductase (NADH)
   4 H+ + 3 NADH + Nitrite → H2O + 3 NAD+ + Ammonium hydroxide  (cytosol)

28. Nitrite reductase (NADPH), EC 1.7.1.4
   4 H+ + 3 NADPH + Nitrite → H2O + 3 NADP+ + Ammonium hydroxide  (cytosol)

29. Ferredoxin-Nitrite Reductase, EC 1.7.7.1
   6 Reduced ferredoxin + 8 H+ + Nitrite → 6 Oxidized ferredoxin + 2 H2O + Ammonium  (cytosol)

30. Nitrite Reductase (NADPH), EC 1.7.1.4
   5 H+ + 3 NADPH + Nitrite → 2 H2O + 3 NADP+ + Ammonium  (cytosol)

31. Nitrite reductase (ferredoxin)
   6 Reduced ferredoxin + 8 H+ + Nitrite → 6 Oxidized ferredoxin + 2 H2O + Ammonium  (cytosol)

32. Nitrite reductase (ferredoxin)
   2 Reduced ferredoxin + 2 H+ + Nitrate → 2 Oxidized ferredoxin + H2O + Nitrite  (cytosol)

33. Nitrate reductase (Cytochrome c) periplasmic
   2 Ferrocytochrome C [cytosol] + 4 H+ [cytosol] + Nitrate [cytosol] → 2 Ferricytochrome c [cytosol] + H2O [cytosol] + 2 H+ [compartment p] + Nitrite [cytosol]

34. Ferredoxin-nitrate reductase, EC 1.7.7.2
   2 Reduced ferredoxin + 2 H+ + Nitrate → 2 Oxidized ferredoxin + H2O + Nitrite  (cytosol)

35. Nitric oxide dioxygenase, EC 1.14.12.17
   NADPH + 2 Nitric oxide + 2 O2 → H+ + NADP+ + 2 Nitrate  (cytosol)

36. Oxamate transcarbamoylase, EC 2.1.3.5
   Oxalureate + Phosphate → Carbamoyl phosphate + Oxamate  (cytosol)

37. Phenethylamine oxidase, EC 1.4.3.21, 1.4.3.22, 1.4.3.4
   H2O + O2 + Phenethylamine → Hydrogen peroxide + Ammonium + Phenylacetaldehyde  (compartment p)

38. Nitrilase, EC 3.5.5.1
   2 H2O + Indole 3 acetonitrile C10H8N2 → Indole 3 acetate C10H8NO2 + Ammonium  (cytosol)

39. Agmatine deaminase, EC 3.5.3.12
   Agmatine + H2O → N-Carbamoylputrescine + H+ + Ammonium  (cytosol)

40. N-carbamoylputrescine amidohydrolase
   N-Carbamoylputrescine + 2 H2O + 2 H+ → Bicarbonate + Ammonium + Putrescine  (cytosol)

41. Cyanate aminohydrolase, EC 4.2.1.104
   Cyanate + 3 H+ + Bicarbonate → 2 CO2 + Ammonium  (cytosol)

42. Urea carboxylase, EC 6.3.4.6
   ATP C10H12N5O13P3 + Bicarbonate + Urea CH4N2O → ADP C10H12N5O10P2 + Allophanate C2H3N2O3 + H+ + Phosphate  (cytosol)

43. Allophanate hydrolase, EC 3.5.1.54
   Allophanate C2H3N2O3 + H2O + 3 H+ → 2 CO2 + 2 Ammonium  (cytosol)

44. Cyanate lyase
   Cyanate + H+ + Bicarbonate → Carbamate + CO2  (cytosol)

45. Nitric Oxide reductase (cytochrome b) periplasmic
   Menaquinol 8 [cytosol] + 2 Nitric oxide [compartment p] → H2O [compartment p] + Menaquinone 8 [cytosol] + Nitrous oxide [compartment p]

46. 2-nitropropane dioxygenase, EC 1.13.11.32, 1.13.12.16
   2 2-Nitropropane + O2 → 2 Acetone + 2 H+ + 2 Nitrite  (cytosol)

47. Carbamoyl-phosphate synthase (ammonia), EC 6.3.4.16
   2 ATP C10H12N5O13P3 + CO2 + H2O + Ammonium → 2 ADP C10H12N5O10P2 + Carbamoyl phosphate + 3 H+ + Phosphate  (chloroplast)

48. Urea carboxylase, mitochondria, EC 6.3.4.6
   ATP C10H12N5O13P3 + Bicarbonate + Urea CH4N2O → ADP C10H12N5O10P2 + Allophanate C2H3N2O3 + 2 H+ + Phosphate  (mitochondrion)

49. Nitrite reductase (NADPH), chloroplast
   5 H+ + 3 NADPH + Nitrite → 2 H2O + 3 NADP+ + Ammonium  (chloroplast)

50. Cyanate lyase, mitochondria
   Cyanate + 3 H+ + Bicarbonate → 2 CO2 + Ammonium  (mitochondrion)

51. ANDO1
   Anthranilate + NADH + O2 → Catechol + CO2 + NAD+ + Ammonia  (cytosol)

52. Glutamate dehydrogenase (NAD), EC 1.4.1.2, 1.4.1.3, 1.4.1.4
   L-Glutamate + H2O + NAD+ → 2-Oxoglutarate + 2 H+ + NADH + Ammonia  (cytosol)

53. L-glutamate ferredoxin oxidoreductase, EC 1.4.7.1
   2-Oxoglutarate + 2 Reduced ferredoxin + L-Glutamine + 2 H+ → 2 Oxidized ferredoxin + 2 L-Glutamate  (cytosol)